Starch and sucrose metabolism in Staphylococcus aureus subsp aureus MRSA252
Subsystem of AGORA2 Staphylococcus aureus subsp aureus MRSA252, a genome-scale metabolic model of Staphylococcus aureus subsp aureus MRSA252, version 2.01. It holds 5 reactions and 4 genes.

1. beta-fructofuranosidase, EC 3.2.1.26
   Water + Sucrose 6-phosphate → D-Fructose + D-Glucose 6-phosphate  (cytosol)
   MetaNetX MNXR82862

2. Alpha-Glucosidase, EC 3.2.1.20
   Water + Maltose → 2 D-glucose  (cytosol)
   Genes: SAR_RS08105
   KEGG R00028; MetaNetX MNXR101350

3. maltose-6-phosphate hydrolase, EC 3.2.1.122
   Water + Maltose 6-phosphate → D-Glucose 6-phosphate + D-glucose  (cytosol)
   MetaNetX MNXR93691

4. maltose O-acetyltransferase, EC 2.3.1.79
   Acetyl-CoA + Maltose ⇌ Acetyl-maltose + Coenzyme A  (cytosol)
   Genes: SAR_RS13835 or SAR_RS00785
   MetaNetX MNXR3392

5. trehalose-6-phosphate hydrolase, EC 3.2.1.93
   Water + alpha,alpha-Trehalose 6-phosphate → D-Glucose 6-phosphate + D-glucose  (cytosol)
   Genes: SAR_RS02360
   MetaNetX MNXR93690

Genes: SAR_RS08105, SAR_RS13835, SAR_RS00785, SAR_RS02360